model_Lplantarum_sampler (BioSystemsUM/merlinv4_paper): Cysteine and methionine metabolism
Organism: Lactiplantibacillus plantarum WCFS1
36 reactions and 39 genes.

1. L-Homoserine + NADP+ <=> L-Aspartate 4-semialdehyde + NADPH + H+, EC 1.1.1.3
   NADP+ + L-Homoserine <=> H+ + L-Aspartate 4-semialdehyde + NADPH  (inside)
   Genes: lp_2535 or lp_0571
   KEGG R01775

2. L-Homoserine + NAD+ <=> L-Aspartate 4-semialdehyde + NADH + H+, EC 1.1.1.3
   NAD+ + L-Homoserine <=> H+ + L-Aspartate 4-semialdehyde + NADH  (inside)
   Genes: lp_2535 or lp_0571
   KEGG R01773

3. L-Aspartate 4-semialdehyde + Orthophosphate + NADP+ <=> 4-Phospho-L-aspartate + NADPH + H+, EC 1.2.1.11
   NADP+ + L-Aspartate 4-semialdehyde + Orthophosphate <=> H+ + 4-Phospho-L-aspartate + NADPH  (inside)
   Genes: lp_2570 or lp_1346
   KEGG R02291

4. ATP + L-Aspartate <=> ADP + 4-Phospho-L-aspartate, EC 2.7.2.4
   L-Aspartate + ATP <=> ADP + 4-Phospho-L-aspartate  (inside)
   Genes: lp_0979 or lp_2308
   KEGG R00480

5. Acetyl-CoA + L-Homoserine <=> CoA + O-Acetyl-L-homoserine, EC 2.3.1.31
   L-Homoserine + Acetyl-CoA <=> O-Acetyl-L-homoserine + CoA  (inside)
   Genes: lp_2537
   KEGG R01776

6. O-Acetyl-L-homoserine + L-Cysteine <=> L-Cystathionine + Acetate, EC 2.5.1.48
   L-Cysteine + O-Acetyl-L-homoserine <=> Acetate + L-Cystathionine  (inside)
   Genes: lp_0255
   KEGG R03217

7. O-Acetyl-L-serine + Hydrogen sulfide <=> L-Cysteine + Acetate, EC 2.5.1.65, 2.5.1.47
   Hydrogen sulfide + O-Acetyl-L-serine <=> Acetate + L-Cysteine  (inside)
   Genes: lp_2536 or lp_0256
   KEGG R00897

8. L-Cysteine + 2-Oxoglutarate <=> Mercaptopyruvate + L-Glutamate, EC 2.6.1.1, 2.6.1.3
   L-Cysteine + 2-Oxoglutarate <=> L-Glutamate + Mercaptopyruvate  (inside)
   Genes: lp_1739
   KEGG R00895

9. L-Cysteate + 2-Oxoglutarate <=> 3-Sulfopyruvate + L-Glutamate, EC 2.6.1.1
   L-Cysteate + 2-Oxoglutarate <=> L-Glutamate + 3-Sulfopyruvate  (inside)
   Genes: lp_1739
   KEGG R02433

10. ATP + L-Glutamate + (S)-2-Aminobutanoate <=> ADP + Orthophosphate + gamma-L-Glutamyl-L-2-aminobutyrate, EC 6.3.2.2
   L-Glutamate + ATP + (S)-2-Aminobutanoate <=> ADP + gamma-L-Glutamyl-L-2-aminobutyrate + Orthophosphate  (inside)
   Genes: lp_2336 or lp_2324
   KEGG R10993

11. ATP + gamma-L-Glutamyl-L-2-aminobutyrate + Glycine <=> ADP + Orthophosphate + Ophthalmate, EC 6.3.2.3
   Glycine + gamma-L-Glutamyl-L-2-aminobutyrate + ATP <=> Ophthalmate + ADP + Orthophosphate  (inside)
   Genes: lp_2336 or lp_2324
   KEGG R10994

12. 3-Sulfino-L-alanine + 2-Oxoglutarate <=> 3-Sulfinylpyruvate + L-Glutamate, EC 2.6.1.1
   3-Sulfino-L-alanine + 2-Oxoglutarate <=> 3-Sulfinylpyruvate + L-Glutamate  (inside)
   Genes: lp_1739
   KEGG R02619

13. O-Phospho-L-serine + 2-Oxoglutarate <=> 3-Phosphonooxypyruvate + L-Glutamate, EC 2.6.1.52
   O-Phospho-L-serine + 2-Oxoglutarate <=> 3-Phosphonooxypyruvate + L-Glutamate  (inside)
   Genes: lp_0204
   KEGG R04173

14. 4-Methylthio-2-oxobutanoic acid + L-Glutamate <=> L-Methionine + 2-Oxoglutarate, EC 2.6.1.57, 2.6.1.5
   L-Glutamate + 4-Methylthio-2-oxobutanoic acid <=> L-Methionine + 2-Oxoglutarate  (inside)
   Genes: lp_3207
   KEGG R07396

15. (S)-2-Aminobutanoate + 2-Oxoglutarate <=> 2-Oxobutanoate + L-Glutamate, EC 2.6.1.42
   2-Oxoglutarate + (S)-2-Aminobutanoate <=> L-Glutamate + 2-Oxobutanoate  (inside)
   Genes: lp_2390
   KEGG R10991

16. O-Succinyl-L-homoserine + H2O <=> 2-Oxobutanoate + Succinate + Ammonia, EC 2.5.1.48
   H2O + O-Succinyl-L-homoserine <=> 2-Oxobutanoate + Ammonia + Succinate  (inside)
   Genes: lp_0255
   KEGG R00999

17. O-Succinyl-L-homoserine + L-Cysteine <=> L-Cystathionine + Succinate, EC 2.5.1.48
   L-Cysteine + O-Succinyl-L-homoserine <=> Succinate + L-Cystathionine  (inside)
   Genes: lp_0255
   KEGG R03260

18. O-Succinyl-L-homoserine + Hydrogen sulfide <=> L-Homocysteine + Succinate, EC 2.5.1.48
   Hydrogen sulfide + O-Succinyl-L-homoserine <=> Succinate + L-Homocysteine  (inside)
   Genes: lp_0255
   KEGG R01288

19. S-Ribosyl-L-homocysteine <=> (S)-4,5-Dihydroxypentane-2,3-dione + L-Homocysteine, EC 4.4.1.21
   S-Ribosyl-L-homocysteine <=> L-Homocysteine + (S)-4,5-Dihydroxypentane-2,3-dione  (inside)
   Genes: lp_0774
   KEGG R01291

20. L-Cystathionine + H2O <=> L-Homocysteine + Ammonia + Pyruvate, EC 4.4.1.13
   H2O + L-Cystathionine <=> Ammonia + L-Homocysteine + Pyruvate  (inside)
   Genes: lp_2751 or lp_2888 or lp_3517 or lp_0255
   KEGG R01286

21. L-Cystine + H2O <=> Pyruvate + Ammonia + Thiocysteine, EC 4.4.1.13, 4.4.1.35, 4.4.1.1
   H2O + L-Cystine <=> Thiocysteine + Ammonia + Pyruvate  (inside)
   Genes: lp_3517 or lp_2751 or lp_2888
   KEGG R02408

22. L-Cysteine + H2O <=> Hydrogen sulfide + Pyruvate + Ammonia, EC 4.4.1.13, 4.4.1.28, 4.4.1.1
   H2O + L-Cysteine <=> Ammonia + Hydrogen sulfide + Pyruvate  (inside)
   Genes: lp_2888 or lp_2751 or lp_3517
   KEGG R00782

23. O-Phospho-L-serine + Hydrogen sulfide <=> L-Cysteine + Orthophosphate, EC 2.5.1.65, 2.5.1.47
   Hydrogen sulfide + O-Phospho-L-serine <=> L-Cysteine + Orthophosphate  (inside)
   Genes: lp_0256
   KEGG R07274

24. L-Cysteine + Glutathione + NADP+ <=> S-Glutathionyl-L-cysteine + NADPH, EC 1.8.1.10, 1.8.1.9
   NADP+ + L-Cysteine + Glutathione <=> S-Glutathionyl-L-cysteine + NADPH  (inside)
   Genes: lp_0761
   KEGG R00900

25. L-Cysteine + 2-Oxoglutarate <=> Mercaptopyruvate + Glutamate, EC 2.6.1.1
   L-Cysteine + 2-Oxoglutarate <=> Mercaptopyruvate + Glutamate  (inside)
   Genes: lp_1739
   KEGG R00896

26. 3-Mercaptolactate + NAD+ <=> Mercaptopyruvate + NADH + H+, EC 1.1.1.27
   NAD+ + 3-Mercaptolactate <=> H+ + Mercaptopyruvate + NADH  (inside)
   Genes: lp_0537 or lp_2349 or lp_0350 or lp_2150 or lp_1101 or lp_1245
   KEGG R03104

27. S-Adenosyl-L-methionine + L-Homocysteine <=> S-Adenosyl-L-homocysteine + L-Methionine, EC 2.1.1.10
   S-Adenosyl-L-methionine + L-Homocysteine <=> L-Methionine + S-Adenosyl-L-homocysteine  (inside)
   Genes: lp_1298 or lp_1374
   KEGG R00650

28. S-Adenosyl-L-homocysteine + H2O <=> S-Ribosyl-L-homocysteine + Adenine, EC 3.2.2.9
   H2O + S-Adenosyl-L-homocysteine <=> S-Ribosyl-L-homocysteine + Adenine  (inside)
   Genes: lp_2181
   KEGG R00194

29. 5'-Methylthioadenosine + H2O <=> Adenine + 5-Methylthio-D-ribose, EC 3.2.2.16, 3.2.2.9
   H2O + 5'-Methylthioadenosine <=> 5-Methylthio-D-ribose + Adenine  (inside)
   Genes: lp_2181
   KEGG R01401

30. Orthophosphate + Diphosphate + S-Adenosyl-L-methionine <=> ATP + L-Methionine + H2O, EC 2.5.1.6
   Diphosphate + S-Adenosyl-L-methionine + Orthophosphate <=> H2O + L-Methionine + ATP  (inside)
   Genes: lp_1301
   KEGG R00177

31. 5-Methyltetrahydropteroyltri-L-glutamate + L-Homocysteine <=> Tetrahydropteroyltri-L-glutamate + L-Methionine, EC 2.1.1.14
   L-Homocysteine + 5-Methyltetrahydropteroyltri-L-glutamate <=> L-Methionine + Tetrahydropteroyltri-L-glutamate  (inside)
   Genes: lp_1375
   KEGG R04405

32. L-Glutamine + 4-Methylthio-2-oxobutanoic acid <=> 2-Oxoglutaramate + L-Methionine, EC 2.6.1.117
   4-Methylthio-2-oxobutanoic acid + L-Glutamine <=> L-Methionine + 2-Oxoglutaramate  (inside)
   Genes: lp_0339
   KEGG R12507

33. 3-Phospho-D-glycerate + NAD+ <=> 3-Phosphonooxypyruvate + NADH + H+, EC 1.1.1.95
   NAD+ + 3-Phospho-D-glycerate <=> 3-Phosphonooxypyruvate + H+ + NADH  (inside)
   Genes: lp_0203
   KEGG R01513

34. (2R)-3-Sulfolactate + NAD+ <=> 3-Sulfopyruvate + NADH + H+, EC 1.1.1.37, 1.1.1.337
   (2R)-3-Sulfolactate + NAD+ <=> H+ + NADH + 3-Sulfopyruvate  (inside)
   Genes: lp_1082 or lp_3150
   KEGG R07136

35. L-Serine <=> Dehydroalanine + H2O, EC 4.3.1.17
   L-Serine <=> H2O + Dehydroalanine  (inside)
   Genes: lp_0505 or lp_0506
   KEGG R00590

36. L-Serine + Acetyl-CoA <=> O-Acetyl-L-serine + CoA, EC 2.3.1.30
   L-Serine + Acetyl-CoA <=> O-Acetyl-L-serine + CoA  (inside)
   Genes: lp_0254
   KEGG R00586

Genes: lp_2535, lp_0571, lp_2537, lp_0255, lp_1739, lp_0774, lp_2336, lp_2324, lp_2181, lp_2751, lp_2888, lp_3517, lp_0256, lp_1298, lp_1374, lp_0203, lp_0505, lp_0506, lp_2570, lp_1346, lp_1301, lp_1375, lp_1082, lp_3150, lp_0254, lp_0537, lp_2349, lp_0350, lp_2150, lp_1101, lp_1245, lp_0204, lp_0761, lp_0979, lp_2308, lp_3207, lp_2536, lp_2390, lp_0339